Peptidoglycan biosynthesis in Lactiplantibacillus plantarum subsp. plantarum
Subsystem of Lactobacillus plantarum subsp. plantarum P-8 (Tjmoutinho/Lactobacillus), a genome-scale metabolic model of Lactiplantibacillus plantarum subsp. plantarum. It holds 7 reactions and 6 genes.
The model file names no subsystems; reactions are grouped by the subsystem or pathway that their identifiers have in BiGG, VMH, KEGG or MetaCyc, so a group may be only a fragment of its pathway.

reaction | equation | compartment | EC | gene rule | PMID
UDP-N-acetylmuramoyl-L-alanyl-D-glutamate:L-lysine gamma-ligase (ADP-forming) | ATP + L-Lysine + UDP-N-acetylmuramoyl-L-alanyl-D-glutamate <=> ADP + Phosphate + H+ + UDP-N-acetylmuramoyl-L-alanyl-D-glutamyl-L-lysine | cytosol | 6.3.2.7 | 767468__SBML_DOT0SBML_DOT__peg_._1189 | -
Undecaprenyl-diphosphate phosphohydrolase | H2O + Bactoprenyl diphosphate => Phosphate + 2 H+ + Undecaprenylphosphate | cytosol | 3.6.1.27 | 767468__SBML_DOT0SBML_DOT__peg_._2762 | -
UDPMurAc(oyl-L-Ala-D-gamma-Glu-L-Lys-D-Ala-D-Ala):undecaprenyl-phosphate phospho-N-acetylmuramoyl-pentapeptide-transferase | Undecaprenylphosphate + UDPMurAc(oyl-L-Ala-D-gamma-Glu-L-Lys-D-Ala-D-Ala) <=> UMP + MurAc(oyl-L-Ala-D-gamma-Glu-L-Lys-D-Ala-D-Ala)-diphospho- undecaprenol | cytosol | 2.7.8.13 | 767468__SBML_DOT0SBML_DOT__peg_._1793 | -
UDP-N-acetylmuramoyl-L-alanyl-gamma-D-glutamyl-meso-2,6-diaminopimeloyl-D-alanyl-D-alanine:undecaprenyl-phosphate phospho-N-acetylmuramoyl-pentapeptide-transferase | Undecaprenylphosphate + UDP-N-acetylmuramoyl-L-alanyl-D-glutamyl-6-carboxy-L-lysyl-D-alanyl- D-alanine <=> UMP + Undecaprenyl-diphospho-N-acetylmuramoyl-L-alanyl-D-glutamyl-meso-2-6-diaminopimeloyl-D-alanyl-D-alanine | cytosol | 2.7.8.13 | 767468__SBML_DOT0SBML_DOT__peg_._1793 | -
UDP-N-acetyl-D-glucosamine:undecaprenyl-diphospho-N-acetylmuramoyl-L-alanyl-gamma-D-glutamyl-meso-2,6-diaminopimeloyl-D-alanyl-D-alanine 4-beta-N-acetylglucosaminlytransferase | UDP-N-acetylglucosamine + Undecaprenyl-diphospho-N-acetylmuramoyl-L-alanyl-D-glutamyl-meso-2-6-diaminopimeloyl-D-alanyl-D-alanine <=> UDP + Undecaprenyl-diphospho-N-acetylmuramoyl--N-acetylglucosamine-L-ala-D-glu-meso-2-6-diaminopimeloyl-D-ala-D-ala | cytosol | 2.4.1.227 | 767468__SBML_DOT0SBML_DOT__peg_._1791 | -
UDP-N-acetyl-D-glucosamine:N-acetyl-alpha-D-muramyl(oyl-L-Ala-gamma-D-Glu-L-Lys-D-Ala-D-Ala)-diphosphoundecaprenol 4-beta-N-acetylglucosaminlytransferase | UDP-N-acetylglucosamine + MurAc(oyl-L-Ala-D-gamma-Glu-L-Lys-D-Ala-D-Ala)-diphospho- undecaprenol <=> UDP + Undecaprenyl-diphospho-N-acetylmuramoyl-(N-acetylglucosamine)-L-alanyl-gamma-D-glutamyl-L-lysyl-D-alanyl-D-alanine | cytosol | 2.4.1.227 | 767468__SBML_DOT0SBML_DOT__peg_._1791 | -
Undecaprenyl-diphospho-N-acetylmuramoyl-(N-acetylglucosamine)-L-alanyl-gamma-D-glutamyl-L-lysyl-D-alanyl-D-alanine:ammonia ligase (ADP-forming) | ATP + NH3 + Undecaprenyl-diphospho-N-acetylmuramoyl-(N-acetylglucosamine)-L-alanyl-gamma-D-glutamyl-L-lysyl-D-alanyl-D-alanine => ADP + Phosphate + H+ + Undecaprenyl-diphospho-N-acetylmuramoyl-(N-acetylglucosamine)-L-alanyl-D-isoglutaminyl-L-lysyl-D-alanyl-D-alanine | cytosol | 6.3.5.- | 767468__SBML_DOT0SBML_DOT__peg_._1199 or 767468__SBML_DOT0SBML_DOT__peg_._2968 | -

Genes: 767468__SBML_DOT0SBML_DOT__peg_._1791, 767468__SBML_DOT0SBML_DOT__peg_._1793, 767468__SBML_DOT0SBML_DOT__peg_._1189, 767468__SBML_DOT0SBML_DOT__peg_._1199, 767468__SBML_DOT0SBML_DOT__peg_._2968, 767468__SBML_DOT0SBML_DOT__peg_._2762